iSMUL-20150520-smul33 (euba/BacArena): protein-small-molecule-reaction
Organism: an organism or community that the file does not name
42 reactions and 12 genes.

1. cytosol nonspecific dipeptidase EC-3.4.13.18
   glycyl-L-asparagine + H2O => glycine + L-asparagine  (cytosol)
   Genes: SMUL_1924

2. cytosol nonspecific dipeptidase EC-3.4.13.18
   H2O + glycyl-L-aspartate => glycine + L-aspartate  (cytosol)
   Genes: SMUL_1924

3. beta-ketoacyl synthase domain-containing protein [EC-2.3.1.86, EC-2.3.1.85, EC-2.3.1.41]
   a dodecanoyl-[acp] + H+ + malonyl-CoA => a 3-oxo-myristoyl-[acp] + CoA + CO2  (cytosol)
   Genes: SMUL_2935 or SMUL_2936 or SMUL_2526 or SMUL_0308

4. enoyl-[acyl-carrier-protein] reductase (NADH) EC-1.3.1.9
   NAD+ + an acyl-[acyl-carrier protein] => H+ + NADH + a trans-2-enoyl-[acyl-carrier protein]  (cytosol)
   Genes: SMUL_0580

5. cytosol nonspecific dipeptidase EC-3.4.13.18
   H2O + L-alanyl-L-histidine => L-alanine + L-histidine  (cytosol)
   Genes: SMUL_1924

6. cytosol nonspecific dipeptidase EC-3.4.13.18
   L-alanyl-L-glutamine + H2O => L-glutamine + L-alanine  (cytosol)
   Genes: SMUL_1924

7. cytosol nonspecific dipeptidase EC-3.4.13.18
   glycyl-L-glutamine + H2O => glycine + L-glutamine  (cytosol)
   Genes: SMUL_1924

8. beta-ketoacyl synthase domain-containing protein [EC-2.3.1.86, EC-2.3.1.85, EC-2.3.1.41]
   a decanoyl-[acp] + H+ + malonyl-CoA => a 3-oxo-dodecanoyl-[acp] + CoA + CO2  (cytosol)
   Genes: SMUL_2935 or SMUL_2936 or SMUL_2526 or SMUL_0308

9. beta-ketoacyl-[acyl-carrier-protein] synthase I EC-2.3.1.41
   H+ + a malonyl-[acp] + an acyl-[acyl-carrier protein] => a holo-[acyl-carrier protein] + a 3-oxoacyl-[acp] + CO2  (cytosol)
   Genes: SMUL_2935 or SMUL_2936 or SMUL_2526 or SMUL_0308

10. Long-chain-fatty-acid-[acyl-carrier-protein] ligase EC-6.2.1.20
   a holo-[acyl-carrier protein] + palmitate + ATP => AMP + diphosphate + a palmitoyl-[acp]  (cytosol)

11. 1-acylglycerol-3-phosphate O-acyltransferase EC-2.3.1.51
   1-palmitoylglycerol 3-phosphate + a palmitoyl-[acp] => a holo-[acyl-carrier protein] + dipalmitoyl phosphatidate  (cytosol)

12. Long-chain-fatty-acid-[acyl-carrier-protein] ligase EC-6.2.1.20
   a holo-[acyl-carrier protein] + myristate + ATP => AMP + a myristoyl-[acp] + diphosphate  (cytosol)

13. Long-chain-fatty-acid-[acyl-carrier-protein] ligase EC-6.2.1.20
   a holo-[acyl-carrier protein] + stearate + ATP => AMP + a 2,3,4-saturated fatty acyl-[acp] + diphosphate  (cytosol)
   Genes: SMUL_2340

14. Long-chain-fatty-acid-[acyl-carrier-protein] ligase EC-6.2.1.20
   ATP + a holo-[acyl-carrier protein] + palmitate => AMP + diphosphate + a 2,3,4-saturated fatty acyl-[acp]  (cytosol)
   Genes: SMUL_2340

15. Long-chain-fatty-acid-[acyl-carrier-protein] ligase EC-6.2.1.20
   ATP + a holo-[acyl-carrier protein] + myristate => AMP + diphosphate + a 2,3,4-saturated fatty acyl-[acp]  (cytosol)
   Genes: SMUL_2340

16. Long-chain-fatty-acid-[acyl-carrier-protein] ligase EC-6.2.1.20
   ATP + octanoate + a holo-[acyl-carrier protein] => AMP + a 2,3,4-saturated fatty acyl-[acp] + diphosphate  (cytosol)
   Genes: SMUL_2340

17. Long-chain-fatty-acid-[acyl-carrier-protein] ligase EC-6.2.1.20
   ATP + decanoate + a holo-[acyl-carrier protein] => AMP + a 2,3,4-saturated fatty acyl-[acp] + diphosphate  (cytosol)
   Genes: SMUL_2340

18. Long-chain-fatty-acid-[acyl-carrier-protein] ligase EC-6.2.1.20
   ATP + a holo-[acyl-carrier protein] + laurate => AMP + diphosphate + a 2,3,4-saturated fatty acyl-[acp]  (cytosol)
   Genes: SMUL_2340

19. Long-chain-fatty-acid-[acyl-carrier-protein] ligase EC-6.2.1.20
   ATP + a holo-[acyl-carrier protein] + n-butanoate => AMP + diphosphate + a 2,3,4-saturated fatty acyl-[acp]  (cytosol)
   Genes: SMUL_2340

20. Long-chain-fatty-acid-[acyl-carrier-protein] ligase EC-6.2.1.20
   ATP + pristanate + a holo-[acyl-carrier protein] => AMP + a 2,3,4-saturated fatty acyl-[acp] + diphosphate  (cytosol)
   Genes: SMUL_2340

21. Long-chain-fatty-acid-[acyl-carrier-protein] ligase EC-6.2.1.20
   ATP + α-linolenate + a holo-[acyl-carrier protein] => AMP + a 2,3,4-saturated fatty acyl-[acp] + diphosphate  (cytosol)
   Genes: SMUL_2340

22. Long-chain-fatty-acid-[acyl-carrier-protein] ligase EC-6.2.1.20
   eicosapentaenoate + a holo-[acyl-carrier protein] + ATP => AMP + a 2,3,4-saturated fatty acyl-[acp] + diphosphate  (cytosol)
   Genes: SMUL_2340

23. Long-chain-fatty-acid-[acyl-carrier-protein] ligase EC-6.2.1.20
   ATP + linoleate + a holo-[acyl-carrier protein] => AMP + a 2,3,4-saturated fatty acyl-[acp] + diphosphate  (cytosol)
   Genes: SMUL_2340

24. Long-chain-fatty-acid-[acyl-carrier-protein] ligase EC-6.2.1.20
   a holo-[acyl-carrier protein] + oleate + ATP => AMP + a 2,3,4-saturated fatty acyl-[acp] + diphosphate  (cytosol)
   Genes: SMUL_2340

25. Long-chain-fatty-acid-[acyl-carrier-protein] ligase EC-6.2.1.20
   ATP + (15Z)-tetracosenoate + a holo-[acyl-carrier protein] => AMP + a 2,3,4-saturated fatty acyl-[acp] + diphosphate  (cytosol)
   Genes: SMUL_2340

26. Long-chain-fatty-acid-[acyl-carrier-protein] ligase EC-6.2.1.20
   ATP + phytenate + a holo-[acyl-carrier protein] => AMP + a 2,3,4-saturated fatty acyl-[acp] + diphosphate  (cytosol)
   Genes: SMUL_2340

27. Long-chain-fatty-acid-[acyl-carrier-protein] ligase EC-6.2.1.20
   a holo-[acyl-carrier protein] + (2-trans-6-trans)-farnesoate + ATP => AMP + a 2,3,4-saturated fatty acyl-[acp] + diphosphate  (cytosol)
   Genes: SMUL_2340

28. beta-ketoacyl synthase domain-containing protein [EC-2.3.1.86, EC-2.3.1.85, EC-2.3.1.41]
   a butyryl-[acp] + H+ + malonyl-CoA => a 3-oxo-hexanoyl-[acp] + CO2 + CoA  (cytosol)
   Genes: SMUL_2935 or SMUL_2936 or SMUL_2526 or SMUL_0308

29. cytosol nonspecific dipeptidase EC-3.4.13.18
   glycyl-L-proline + H2O => glycine + L-proline  (cytosol)
   Genes: SMUL_1924

30. cytosol nonspecific dipeptidase EC-3.4.13.18
   L-alanyl-L-leucine + H2O => L-alanine + L-leucine  (cytosol)
   Genes: SMUL_1924

31. cytosol nonspecific dipeptidase EC-3.4.13.18
   H2O + glycyl-L-glutamate => L-glutamate + glycine  (cytosol)
   Genes: SMUL_1924

32. cytosol nonspecific dipeptidase EC-3.4.13.18
   L-alanyl-L-aspartate + H2O => L-aspartate + L-alanine  (cytosol)
   Genes: SMUL_1924

33. cytosol nonspecific dipeptidase EC-3.4.13.18
   L-methionyl-L-alanine dipeptide + H2O => L-methionine + L-alanine  (cytosol)
   Genes: SMUL_1924

34. beta-ketoacyl synthase domain-containing protein [EC-2.3.1.86, EC-2.3.1.85, EC-2.3.1.41]
   a hexanoyl-[acyl-carrier-protein] + H+ + malonyl-CoA => a 3-oxo-octanoyl-[acp] + CoA + CO2  (cytosol)
   Genes: SMUL_2935 or SMUL_2936 or SMUL_2526 or SMUL_0308

35. beta-ketoacyl synthase domain-containing protein [EC-2.3.1.86, EC-2.3.1.85, EC-2.3.1.41]
   an octanoyl-[acp] + H+ + malonyl-CoA => a 3-oxo-decanoyl-[acp] + CO2 + CoA  (cytosol)
   Genes: SMUL_2935 or SMUL_2936 or SMUL_2526 or SMUL_0308

36. cytosol nonspecific dipeptidase EC-3.4.13.18
   glycyl-L-methionine + H2O => L-methionine + glycine  (cytosol)
   Genes: SMUL_1924

37. cytosol nonspecific dipeptidase EC-3.4.13.18
   L-alanyl-glycine + H2O => glycine + L-alanine  (cytosol)
   Genes: SMUL_1924

38. cytosol nonspecific dipeptidase EC-3.4.13.18
   L-alanyl-L-threonine + H2O => L-threonine + L-alanine  (cytosol)
   Genes: SMUL_1924

39. cytochrome-c peroxidase EC-1.11.1.5
   hydrogen peroxide + 2 a reduced c-type cytochrome + 2 H+ => 2 an oxidized c-type cytochrome + 2 H2O  (cytosol)
   Genes: SMUL_0575

40. nitrous-oxide reductase EC-1.7.2.4
   2 an oxidized c-type cytochrome + H2O + N2 => 2 H+ + nitrous oxide + 2 a reduced c-type cytochrome  (cytosol)
   Genes: SMUL_2124

41. ferredoxin-NADP+ reductase EC-1.18.1.2
   NADP+ + a reduced ferredoxin + H+ => an oxidized ferredoxin + NADPH  (cytosol)
   Genes: SMUL_0948

42. indolepyruvate ferredoxin oxidoreductase EC-1.2.7.8
   an oxidized ferredoxin + indole-3-pyruvate + CoA => a reduced ferredoxin + H+ + CO2 + S-2-(indol-3 yl)acetyl-CoA  (cytosol)
   Genes: SMUL_1376 and SMUL_1377

Genes: SMUL_1924, SMUL_2935, SMUL_2936, SMUL_2526, SMUL_0308, SMUL_0580, SMUL_0575, SMUL_0948, SMUL_1376, SMUL_1377, SMUL_2124, SMUL_2340